A KEGG organism pathway
Organism: Corynebacterium pseudotuberculosis 267 (Prokaryotes > Bacteria > Actinomycetota > Corynebacterium)
Projected from a reference pathway through KEGG orthologs, so not all of it need apply to this organism.

[Reactions]
* Phosphatidate => CDP-diacylglycerol. CTP + Phosphatidate <=> Diphosphate + CDP-diacylglycerol (R01799, EC 2.7.7.41). Catalysed by phosphatidate cytidylyltransferase: cdsA (Cp267_1363).
* sn-Glycero-3-phosphocholine => sn-Glycerol 3-phosphate + Choline. sn-Glycero-3-phosphocholine + H2O <=> Choline + sn-Glycerol 3-phosphate (R01030, EC 3.1.4.46). Catalysed by glycerophosphoryl diester phosphodiesterase: glpQ (Cp267_2039), glpQ (Cp267_2062).
* sn-Glycerol 3-phosphate <=> Glycerone phosphate. sn-Glycerol 3-phosphate + NAD+ <=> Glycerone phosphate + NADH + H+ (R00842, EC 1.1.1.94). Catalysed by glycerol-3-phosphate dehydrogenase (NAD(P)+): gpsA (Cp267_0952).
* 1-Acyl-sn-glycerol 3-phosphate => Phosphatidate. Phosphatidate + CoA <=> 1-Acyl-sn-glycerol 3-phosphate + Acyl-CoA (R02241, EC 2.3.1.51). Catalysed by 1-acyl-sn-glycerol-3-phosphate acyltransferase: plsC (Cp267_1473).
* sn-Glycerol 3-phosphate <=> Glycerone phosphate. sn-Glycerol 3-phosphate + NADP+ <=> Glycerone phosphate + NADPH + H+ (R00844, EC 1.1.1.94). Catalysed by glycerol-3-phosphate dehydrogenase (NAD(P)+): gpsA.
* sn-Glycerol 3-phosphate <=> Glycerone phosphate. sn-Glycerol 3-phosphate + FAD <=> Glycerone phosphate + FADH2 (R00848, EC 1.1.5.3). Catalysed by glycerol-3-phosphate dehydrogenase: glpD (Cp267_1938).
* sn-Glycero-3-phosphoethanolamine => Ethanolamine + sn-Glycerol 3-phosphate. sn-Glycero-3-phosphoethanolamine + H2O <=> Ethanolamine + sn-Glycerol 3-phosphate (R01470, EC 3.1.4.46). Catalysed by glycerophosphoryl diester phosphodiesterase: glpQ.
* CDP-diacylglycerol => Phosphatidylglycerophosphate. CDP-diacylglycerol + sn-Glycerol 3-phosphate <=> CMP + Phosphatidylglycerophosphate (R01801, EC 2.7.8.5). Catalysed by CDP-diacylglycerol---glycerol-3-phosphate 3-phosphatidyltransferase: pgsA1 (Cp267_1315).
* Phosphatidylglycerol => Cardiolipin. 2 Phosphatidylglycerol <=> Cardiolipin + Glycerol (R07390, EC 2.7.8.-). Catalysed by cardiolipin synthase A/B: cls (Cp267_1896).

The pathway described above: Glycerophospholipid metabolism - Corynebacterium pseudotuberculosis 267
KEGG pathway cor00564
Class: Metabolism > Lipid metabolism
